Lactobacillus johnsonii strain UMNLJ22 (Tjmoutinho/Lactobacillus): Transport
Organism: Lactobacillus johnsonii
91 reactions and 62 genes.
The model file names no subsystems; reactions are grouped by the subsystem or pathway that their identifiers have in BiGG, VMH, KEGG or MetaCyc, so a group may be only a fragment of its pathway.

- 2 H+ [cytosol] + H2 [cytosol] + Ubiquinone-8 [cytosol] → 2 H+ [extracellular] + Ubiquinol-8 [cytosol]. hydrogenase (ubiquinone-8: 2 protons) (EC 1.18.99.1), encoded by 33959_._306_._peg_._360.
- H2O [cytosol] + ATP [cytosol] + L-methionine R-oxide [extracellular] → ADP [cytosol] + Phosphate [cytosol] + H+ [cytosol] + L-methionine R-oxide [cytosol]. L-methionine R-oxide transport via ABC system, encoded by 33959_._306_._peg_._1278 and 33959_._306_._peg_._1280.
- H2O [cytosol] + ATP [cytosol] + Pb [cytosol] → ADP [cytosol] + Phosphate [cytosol] + H+ [cytosol] + Pb [extracellular]. Lead (Pb+2) ABC transporter, encoded by 33959_._306_._peg_._1967 or 33959_._306_._peg_._21 or 33959_._306_._peg_._397 or 33959_._306_._peg_._489.
- Glycine [extracellular] + H+ [extracellular] ⇌ Glycine [cytosol] + H+ [cytosol]. glycine transport in/out via proton symport (EC 2.A.3.1.-), encoded by 33959_._306_._peg_._100 or 33959_._306_._peg_._570.
- H2O [cytosol] + ATP [cytosol] + L-alanylglycine [extracellular] → ADP [cytosol] + Phosphate [cytosol] + H+ [cytosol] + L-alanylglycine [cytosol]. oligopeptide-transporting ATPase (EC 3.6.3.23, 3.A.1.5.-), encoded by (33959_._306_._peg_._1204 or 33959_._306_._peg_._676) or (33959_._306_._peg_._1206 or 33959_._306_._peg_._674) or (33959_._306_._peg_._1203 or 33959_._306_._peg_._675) or (33959_._306_._peg_._1144 or 33959_._306_._peg_._1207 or 33959_._306_._peg_._1208 or 33959_._306_._peg_._1209 or 33959_._306_._peg_._164 or 33959_._306_._peg_._671).
- H2O [cytosol] + ATP [cytosol] + ala-L-Thr-L [extracellular] → ADP [cytosol] + Phosphate [cytosol] + H+ [cytosol] + ala-L-Thr-L [cytosol]. Dipeptide transport via ABC system (ala-thr) (EC 3.A.1.5.-), encoded by (33959_._306_._peg_._1204 or 33959_._306_._peg_._676) or (33959_._306_._peg_._1206 or 33959_._306_._peg_._674) or (33959_._306_._peg_._1203 or 33959_._306_._peg_._675) or (33959_._306_._peg_._1144 or 33959_._306_._peg_._1207 or 33959_._306_._peg_._1208 or 33959_._306_._peg_._1209 or 33959_._306_._peg_._164 or 33959_._306_._peg_._671).
- H2O [cytosol] + ATP [cytosol] + ala-L-glu-L [extracellular] → ADP [cytosol] + Phosphate [cytosol] + H+ [cytosol] + ala-L-glu-L [cytosol]. Dipeptide transport via ABC system (ala-glu) (EC 3.A.1.5.-), encoded by (33959_._306_._peg_._1204 or 33959_._306_._peg_._676) or (33959_._306_._peg_._1206 or 33959_._306_._peg_._674) or (33959_._306_._peg_._1203 or 33959_._306_._peg_._675) or (33959_._306_._peg_._1144 or 33959_._306_._peg_._1207 or 33959_._306_._peg_._1208 or 33959_._306_._peg_._1209 or 33959_._306_._peg_._164 or 33959_._306_._peg_._671).
- Phosphoenolpyruvate [cytosol] + Salicin [extracellular] ⇌ Pyruvate [cytosol] + Salicin-6P [cytosol]. salicin transport via PEP:Pyr PTS, encoded by 33959_._306_._peg_._167 and 33959_._306_._peg_._167 and 33959_._306_._peg_._167 and 33959_._306_._peg_._1877.
- Phosphoenolpyruvate [cytosol] + GLUM [extracellular] ⇌ Pyruvate [cytosol] + D-Glucosamine phosphate [cytosol]. D-glucosamine transport via PEP:Pyr PTS, encoded by 33959_._306_._peg_._1877.
- Phosphoenolpyruvate [cytosol] + D-Fructose [extracellular] ⇌ Pyruvate [cytosol] + D-fructose-1-phosphate [cytosol]. D-fructose transport via PEP:Pyr PTS, encoded by 33959_._306_._peg_._1877 and 33959_._306_._peg_._235 and 33959_._306_._peg_._235 and 33959_._306_._peg_._235.
- Phosphoenolpyruvate [cytosol] + D-Mannitol [extracellular] ⇌ Pyruvate [cytosol] + D-mannitol-1-phosphate [cytosol]. mannitol transport via PEP:Pyr PTS, encoded by 33959_._306_._peg_._1877.
- Phosphoenolpyruvate [cytosol] + Maltose [extracellular] ⇌ Pyruvate [cytosol] + maltose-6-phosphate [cytosol]. maltose transport via PEP:Pyr PTS, encoded by 33959_._306_._peg_._1877.
- Phosphoenolpyruvate [cytosol] + Sucrose [extracellular] ⇌ Pyruvate [cytosol] + 6-Phosphosucrose [cytosol]. sucrose transport via PEP:Pyr PTS, encoded by (33959_._306_._peg_._289 or 33959_._306_._peg_._913) and (33959_._306_._peg_._289 or 33959_._306_._peg_._913) and 33959_._306_._peg_._1877.
- Phosphoenolpyruvate [cytosol] + Dulcose [extracellular] ⇌ Pyruvate [cytosol] + Galactitol 1-phosphate [cytosol]. Galactitol transport via PEP:Pyr PTS, encoded by 33959_._306_._peg_._1877.
- Phosphoenolpyruvate [cytosol] + N-Acetyl-D-glucosamine [extracellular] ⇌ Pyruvate [cytosol] + N-Acetyl-D-glucosamine 6-phosphate [cytosol]. N-Acetyl-D-glucosamine transport via PEP:Pyr PTS, encoded by 33959_._306_._peg_._1877.
- Phosphoenolpyruvate [cytosol] + Ursin [extracellular] ⇌ Pyruvate [cytosol] + Arbutin-6P [cytosol]. arbutin transport via PEP:Pyr PTS, encoded by 33959_._306_._peg_._167 and 33959_._306_._peg_._167 and 33959_._306_._peg_._167 and 33959_._306_._peg_._1877.
- Phosphoenolpyruvate [cytosol] + Sorbitol [extracellular] ⇌ Pyruvate [cytosol] + Sorbitol 6-phosphate [cytosol]. D-sorbitol transport via PEP:Pyr PTS, encoded by 33959_._306_._peg_._1877.
- Phosphoenolpyruvate [cytosol] + D-Mannose [extracellular] ⇌ Pyruvate [cytosol] + D-mannose-6-phosphate [cytosol]. D-mannose transport via PEP:Pyr PTS, encoded by (33959_._306_._peg_._1001 or 33959_._306_._peg_._304) or (33959_._306_._peg_._1877 and 33959_._306_._peg_._305 and 33959_._306_._peg_._306 and 33959_._306_._peg_._306).
- D-Glucose [extracellular] + Phosphoenolpyruvate [cytosol] ⇌ Pyruvate [cytosol] + D-glucose-6-phosphate [cytosol]. D-glucose transport via PEP:Pyr PTS, encoded by 33959_._306_._peg_._1877.
- Phosphoenolpyruvate [cytosol] + TRHL [extracellular] ⇌ Pyruvate [cytosol] + Trehalose 6-phosphate [cytosol]. trehalose transport via PEP:Pyr PTS, encoded by 33959_._306_._peg_._1877.
- Phosphoenolpyruvate [cytosol] + CELB [extracellular] ⇌ Pyruvate [cytosol] + cellobiose 6-phoshate [cytosol]. cellobiose transport via PEP:Pyr PTS, encoded by ((33959_._306_._peg_._1113 or 33959_._306_._peg_._1155 or 33959_._306_._peg_._184 or 33959_._306_._peg_._369 or 33959_._306_._peg_._685 or 33959_._306_._peg_._693) and 33959_._306_._peg_._690) or 33959_._306_._peg_._692.
- H2O [cytosol] + ATP [cytosol] + Cd2+ [cytosol] → ADP [cytosol] + Phosphate [cytosol] + H+ [cytosol] + Cd2+ [extracellular]. Cadmium-translocating P-type ATPase (EC 3.6.3.3, 3.6.3.46, 3.A.3.-.-), encoded by 33959_._306_._peg_._1967 or 33959_._306_._peg_._21 or 33959_._306_._peg_._397 or 33959_._306_._peg_._489.
- H2O [cytosol] + ATP [cytosol] + Glycerol-3-phosphate [extracellular] → ADP [cytosol] + Phosphate [cytosol] + H+ [cytosol] + Glycerol-3-phosphate [cytosol]. ATP phosphohydrolase (glycerol-3-phosphate-importing) (EC 3.6.3.20, 7.6.2.j), encoded by 33959_._306_._peg_._139.
- H2O [cytosol] → H2O [extracellular]. H2Ot5, no gene assigned.
- H2O [cytosol] + ATP [cytosol] + Cys-Gly [extracellular] → ADP [cytosol] + Phosphate [cytosol] + H+ [cytosol] + Cys-Gly [cytosol]. oligopeptide-transporting ATPase (EC 3.6.3.23, 3.A.1.5.-), encoded by (33959_._306_._peg_._1204 or 33959_._306_._peg_._676) or (33959_._306_._peg_._1206 or 33959_._306_._peg_._674) or (33959_._306_._peg_._1203 or 33959_._306_._peg_._675) or (33959_._306_._peg_._1144 or 33959_._306_._peg_._1207 or 33959_._306_._peg_._1208 or 33959_._306_._peg_._1209 or 33959_._306_._peg_._164 or 33959_._306_._peg_._671).
- L-Arginine [extracellular] + Ornithine [cytosol] ⇌ L-Arginine [cytosol] + Ornithine [extracellular]. arginine/ornithine antiporter, encoded by 33959_._306_._peg_._1088.
- H2O [cytosol] + ATP [cytosol] + Gly-Met [extracellular] → ADP [cytosol] + Phosphate [cytosol] + H+ [cytosol] + Gly-Met [cytosol]. oligopeptide-transporting ATPase (EC 3.6.3.23, 3.A.1.5.-), encoded by (33959_._306_._peg_._1204 or 33959_._306_._peg_._676) or (33959_._306_._peg_._1206 or 33959_._306_._peg_._674) or (33959_._306_._peg_._1203 or 33959_._306_._peg_._675) or (33959_._306_._peg_._1144 or 33959_._306_._peg_._1207 or 33959_._306_._peg_._1208 or 33959_._306_._peg_._1209 or 33959_._306_._peg_._164 or 33959_._306_._peg_._671).
- H2O [cytosol] + ATP [cytosol] + Phosphate [extracellular] ⇌ ADP [cytosol] + 2 Phosphate [cytosol] + H+ [cytosol]. phosphate-transporting ATPase (EC 3.6.3.27, 3.A.1.7.-, 7.3.2.1), encoded by (33959_._306_._peg_._1084 or 33959_._306_._peg_._1085) and 33959_._306_._peg_._1081 and 33959_._306_._peg_._1082 and 33959_._306_._peg_._1083.
- H2O [cytosol] + ATP [cytosol] + L-Methionine [extracellular] → ADP [cytosol] + Phosphate [cytosol] + L-Methionine [cytosol] + H+ [cytosol]. nonpolar-amino-acid-transporting ATPase (EC 3.6.3.22), encoded by 33959_._306_._peg_._1278 and 33959_._306_._peg_._1280.
- 0.5 O2 [cytosol] + 2.5 H+ [cytosol] + Ubiquinol-8 [cytosol] → H2O [cytosol] + 2.5 H+ [extracellular] + Ubiquinone-8 [cytosol]. cytochrome oxidase bo3 (ubiquinol-8: 2.5 protons), encoded by 33959_._306_._peg_._360 and 33959_._306_._peg_._361.
- H2O [cytosol] + ATP [cytosol] + Zn2+ [extracellular] → ADP [cytosol] + Phosphate [cytosol] + Zn2+ [cytosol] + H+ [cytosol]. zinc transport via ABC system (EC 3.A.1.15.-, 7.2.2.s), encoded by 33959_._306_._peg_._229.
- H2O [cytosol] + ATP [cytosol] + ala-L-asp-L [extracellular] → ADP [cytosol] + Phosphate [cytosol] + H+ [cytosol] + ala-L-asp-L [cytosol]. oligopeptide-transporting ATPase (EC 3.6.3.23, 3.A.1.5.-), encoded by (33959_._306_._peg_._1204 or 33959_._306_._peg_._676) or (33959_._306_._peg_._1206 or 33959_._306_._peg_._674) or (33959_._306_._peg_._1203 or 33959_._306_._peg_._675) or (33959_._306_._peg_._1144 or 33959_._306_._peg_._1207 or 33959_._306_._peg_._1208 or 33959_._306_._peg_._1209 or 33959_._306_._peg_._164 or 33959_._306_._peg_._671).
- H2O [cytosol] + ATP [cytosol] + Gly-Phe [extracellular] → ADP [cytosol] + Phosphate [cytosol] + H+ [cytosol] + Gly-Phe [cytosol]. Gly-Phe ABC transporters (EC 3.A.1.5.-), encoded by (33959_._306_._peg_._1204 or 33959_._306_._peg_._676) or (33959_._306_._peg_._1206 or 33959_._306_._peg_._674) or (33959_._306_._peg_._1203 or 33959_._306_._peg_._675) or (33959_._306_._peg_._1144 or 33959_._306_._peg_._1207 or 33959_._306_._peg_._1208 or 33959_._306_._peg_._1209 or 33959_._306_._peg_._164 or 33959_._306_._peg_._671).
- H+ [extracellular] + D-Serine [extracellular] ⇌ H+ [cytosol] + D-Serine [cytosol]. D-serine transport via proton symport (EC 2.A.3.1.-), encoded by 33959_._306_._peg_._100 or 33959_._306_._peg_._570.
- L-Serine [extracellular] + H+ [extracellular] ⇌ L-Serine [cytosol] + H+ [cytosol]. SERt2 (EC 2.A.42.-.-), encoded by 33959_._306_._peg_._100 or 33959_._306_._peg_._570.
- H2O [cytosol] + ATP [cytosol] + D-Methionine [extracellular] → ADP [cytosol] + Phosphate [cytosol] + H+ [cytosol] + D-Methionine [cytosol]. D-methionine transport via ABC system (EC 7.4.2.j), encoded by 33959_._306_._peg_._1278 and 33959_._306_._peg_._1280.
- H2O [cytosol] + ATP [cytosol] + Butyro-betaine [extracellular] → ADP [cytosol] + Phosphate [cytosol] + H+ [cytosol] + Butyro-betaine [cytosol]. Butyro-betaine ABC transport, encoded by 33959_._306_._peg_._1121 and 33959_._306_._peg_._1122 and 33959_._306_._peg_._1122.
- H2O [cytosol] + ATP [cytosol] + Gly-Cys [extracellular] → ADP [cytosol] + Phosphate [cytosol] + H+ [cytosol] + Gly-Cys [cytosol]. Gly-Cys ABC transporters (EC 3.A.1.5.-), encoded by (33959_._306_._peg_._1204 or 33959_._306_._peg_._676) or (33959_._306_._peg_._1206 or 33959_._306_._peg_._674) or (33959_._306_._peg_._1203 or 33959_._306_._peg_._675) or (33959_._306_._peg_._1144 or 33959_._306_._peg_._1207 or 33959_._306_._peg_._1208 or 33959_._306_._peg_._1209 or 33959_._306_._peg_._164 or 33959_._306_._peg_._671).
- H+ [extracellular] + XAN [extracellular] ⇌ H+ [cytosol] + XAN [cytosol]. Xanthine ion-coupled transport (EC 2.A.40.-.-), encoded by 33959_._306_._peg_._725.
- H2O [cytosol] + ATP [cytosol] + Gly-Gln [extracellular] → ADP [cytosol] + Phosphate [cytosol] + H+ [cytosol] + Gly-Gln [cytosol]. oligopeptide-transporting ATPase (EC 3.6.3.23, 3.A.1.5.-), encoded by (33959_._306_._peg_._1204 or 33959_._306_._peg_._676) or (33959_._306_._peg_._1206 or 33959_._306_._peg_._674) or (33959_._306_._peg_._1203 or 33959_._306_._peg_._675) or (33959_._306_._peg_._1144 or 33959_._306_._peg_._1207 or 33959_._306_._peg_._1208 or 33959_._306_._peg_._1209 or 33959_._306_._peg_._164 or 33959_._306_._peg_._671).
- H+ [extracellular] + D-Alanine [extracellular] ⇌ H+ [cytosol] + D-Alanine [cytosol]. D-alanine transport via proton symport (EC 2.A.3.1.-), encoded by (33959_._306_._peg_._100 or 33959_._306_._peg_._570) or (33959_._306_._peg_._100 or 33959_._306_._peg_._570).
- H2O [cytosol] + ATP [cytosol] + BET [extracellular] → ADP [cytosol] + Phosphate [cytosol] + H+ [cytosol] + BET [cytosol]. Glycine betaine transport via ABC system (EC 3.A.1.12.-), encoded by (33959_._306_._peg_._1121 and 33959_._306_._peg_._1122 and 33959_._306_._peg_._1122) or 33959_._306_._peg_._1121.
- H2O [cytosol] + ATP [cytosol] + Gly-Tyr [extracellular] → ADP [cytosol] + Phosphate [cytosol] + H+ [cytosol] + Gly-Tyr [cytosol]. Gly-Try ABC transporters (EC 3.A.1.5.-), encoded by (33959_._306_._peg_._1204 or 33959_._306_._peg_._676) or (33959_._306_._peg_._1206 or 33959_._306_._peg_._674) or (33959_._306_._peg_._1203 or 33959_._306_._peg_._675) or (33959_._306_._peg_._1144 or 33959_._306_._peg_._1207 or 33959_._306_._peg_._1208 or 33959_._306_._peg_._1209 or 33959_._306_._peg_._164 or 33959_._306_._peg_._671).
- H2O [cytosol] + ATP [cytosol] + fe3 [extracellular] → ADP [cytosol] + Phosphate [cytosol] + H+ [cytosol] + fe3 [cytosol]. ATP phosphohydrolase (ferric-ion-transporting) (EC 3.6.3.30, 7.2.2.e), no gene assigned.
- H+ [cytosol] + Na+ [extracellular] ⇌ H+ [extracellular] + Na+ [cytosol]. Proton sodium antiport, encoded by 33959_._306_._peg_._338 or 33959_._306_._peg_._338.
- Mn2+ [extracellular] + H+ [extracellular] → Mn2+ [cytosol] + H+ [cytosol]. manganese transport in via proton symport (EC 2.A.55.-.-), encoded by 33959_._306_._peg_._1472 or 33959_._306_._peg_._1473 or 33959_._306_._peg_._1474.
- Co2+ [cytosol] ⇌ Co2+ [extracellular]. cobalt transport in/out via permease (no H+), encoded by 33959_._306_._peg_._429.
- H2O [cytosol] + ATP [cytosol] + ARSENOBETAINE [extracellular] → ADP [cytosol] + Phosphate [cytosol] + H+ [cytosol] + ARSENOBETAINE [cytosol]. arsenobetaine transport in via ABC system, encoded by 33959_._306_._peg_._1121 and 33959_._306_._peg_._1122 and 33959_._306_._peg_._1122.
- H2O [cytosol] + ATP [cytosol] + L-Methionine S-oxide [extracellular] → ADP [cytosol] + Phosphate [cytosol] + H+ [cytosol] + L-Methionine S-oxide [cytosol]. L-methionine S-oxide transport via ABC system, encoded by 33959_._306_._peg_._1278 and 33959_._306_._peg_._1280.
- H2O [cytosol] + ATP [cytosol] + Hg2+ [cytosol] → ADP [cytosol] + Phosphate [cytosol] + H+ [cytosol] + Hg2+ [extracellular]. Mercury (Hg+2) ABC transporter, encoded by 33959_._306_._peg_._1967 or 33959_._306_._peg_._21 or 33959_._306_._peg_._397 or 33959_._306_._peg_._489.
- H2O [cytosol] + ATP [cytosol] + Ala-Leu [extracellular] → ADP [cytosol] + Phosphate [cytosol] + H+ [cytosol] + Ala-Leu [cytosol]. oligopeptide-transporting ATPase (EC 3.6.3.23, 3.A.1.5.-), encoded by (33959_._306_._peg_._1204 or 33959_._306_._peg_._676) or (33959_._306_._peg_._1206 or 33959_._306_._peg_._674) or (33959_._306_._peg_._1203 or 33959_._306_._peg_._675) or (33959_._306_._peg_._1144 or 33959_._306_._peg_._1207 or 33959_._306_._peg_._1208 or 33959_._306_._peg_._1209 or 33959_._306_._peg_._164 or 33959_._306_._peg_._671).
- H2O [cytosol] + ATP [cytosol] + gly-asp-L [extracellular] → ADP [cytosol] + Phosphate [cytosol] + H+ [cytosol] + gly-asp-L [cytosol]. oligopeptide-transporting ATPase (EC 3.6.3.23), encoded by (33959_._306_._peg_._1204 or 33959_._306_._peg_._676) or (33959_._306_._peg_._1206 or 33959_._306_._peg_._674) or (33959_._306_._peg_._1203 or 33959_._306_._peg_._675) or (33959_._306_._peg_._1144 or 33959_._306_._peg_._1207 or 33959_._306_._peg_._1208 or 33959_._306_._peg_._1209 or 33959_._306_._peg_._164 or 33959_._306_._peg_._671).
- 0.5 O2 [cytosol] + 2 H+ [cytosol] + Menaquinol 8 [cytosol] → H2O [cytosol] + 2 H+ [extracellular] + Menaquinone 8 [cytosol]. cytochrome oxidase bd (menaquinol-8: 2 protons), encoded by 33959_._306_._peg_._360 or 33959_._306_._peg_._361.
- H2O [cytosol] + ATP [cytosol] + D-Ribose [extracellular] → ADP [cytosol] + Phosphate [cytosol] + H+ [cytosol] + D-Ribose [cytosol]. monosaccharide-transporting ATPase (EC 3.6.3.17), encoded by 33959_._306_._peg_._1395.
- H+ [extracellular] + HYXN [extracellular] ⇌ H+ [cytosol] + HYXN [cytosol]. Hypoxanthine ion-coupled transport, encoded by 33959_._306_._peg_._382 or 33959_._306_._peg_._385 or 33959_._306_._peg_._387.
- H2O [cytosol] + ATP [cytosol] + crotonobetaine [extracellular] → ADP [cytosol] + Phosphate [cytosol] + H+ [cytosol] + crotonobetaine [cytosol]. Crotono-betaine ABC transport, encoded by 33959_._306_._peg_._1121 and 33959_._306_._peg_._1122 and 33959_._306_._peg_._1122.
- H2O [cytosol] + ATP [cytosol] + gly-pro-L [extracellular] → ADP [cytosol] + Phosphate [cytosol] + H+ [cytosol] + gly-pro-L [cytosol]. Dipeptide transport via ABC system (gly-pro-L) (EC 3.A.1.5.-), encoded by (33959_._306_._peg_._1204 or 33959_._306_._peg_._676) or (33959_._306_._peg_._1206 or 33959_._306_._peg_._674) or (33959_._306_._peg_._1203 or 33959_._306_._peg_._675) or (33959_._306_._peg_._1144 or 33959_._306_._peg_._1207 or 33959_._306_._peg_._1208 or 33959_._306_._peg_._1209 or 33959_._306_._peg_._164 or 33959_._306_._peg_._671).
- H2O [cytosol] + ATP [cytosol] + Gly-Leu [extracellular] → ADP [cytosol] + Phosphate [cytosol] + H+ [cytosol] + Gly-Leu [cytosol]. Gly-Leu ABC transporters (EC 3.A.1.5.-), encoded by (33959_._306_._peg_._1204 or 33959_._306_._peg_._676) or (33959_._306_._peg_._1206 or 33959_._306_._peg_._674) or (33959_._306_._peg_._1203 or 33959_._306_._peg_._675) or (33959_._306_._peg_._1144 or 33959_._306_._peg_._1207 or 33959_._306_._peg_._1208 or 33959_._306_._peg_._1209 or 33959_._306_._peg_._164 or 33959_._306_._peg_._671).
- O2 [extracellular] ⇌ O2 [cytosol]. O2 transport via diffusion, no gene assigned.
- H2O [cytosol] + ATP [cytosol] + gly-glu-L [extracellular] → ADP [cytosol] + Phosphate [cytosol] + H+ [cytosol] + gly-glu-L [cytosol]. Dipeptide transport via ABC system (gly-glu), encoded by (33959_._306_._peg_._1204 or 33959_._306_._peg_._676) or (33959_._306_._peg_._1206 or 33959_._306_._peg_._674) or (33959_._306_._peg_._1203 or 33959_._306_._peg_._675) or (33959_._306_._peg_._1144 or 33959_._306_._peg_._1207 or 33959_._306_._peg_._1208 or 33959_._306_._peg_._1209 or 33959_._306_._peg_._164 or 33959_._306_._peg_._671).
- H2O [cytosol] + ATP [cytosol] + Ala-Gln [extracellular] → ADP [cytosol] + Phosphate [cytosol] + H+ [cytosol] + Ala-Gln [cytosol]. oligopeptide-transporting ATPase (EC 3.6.3.23, 3.A.1.5.-), encoded by (33959_._306_._peg_._1204 or 33959_._306_._peg_._676) or (33959_._306_._peg_._1206 or 33959_._306_._peg_._674) or (33959_._306_._peg_._1203 or 33959_._306_._peg_._675) or (33959_._306_._peg_._1144 or 33959_._306_._peg_._1207 or 33959_._306_._peg_._1208 or 33959_._306_._peg_._1209 or 33959_._306_._peg_._164 or 33959_._306_._peg_._671).
- H+ [extracellular] + Uracil [extracellular] ⇌ H+ [cytosol] + Uracil [cytosol]. Uracil permease (EC 2.A.40.-.-), encoded by 33959_._306_._peg_._1031.
- H2O [cytosol] + ATP [cytosol] + met-L-ala-L [extracellular] → ADP [cytosol] + Phosphate [cytosol] + H+ [cytosol] + met-L-ala-L [cytosol]. Dipeptide transport via ABC system (met-ala) (EC 3.A.1.5.-), encoded by (33959_._306_._peg_._1204 or 33959_._306_._peg_._676) or (33959_._306_._peg_._1206 or 33959_._306_._peg_._674) or (33959_._306_._peg_._1203 or 33959_._306_._peg_._675) or (33959_._306_._peg_._1144 or 33959_._306_._peg_._1207 or 33959_._306_._peg_._1208 or 33959_._306_._peg_._1209 or 33959_._306_._peg_._164 or 33959_._306_._peg_._671).
- H2O [cytosol] + ATP [cytosol] + gly-asn-L [extracellular] → ADP [cytosol] + Phosphate [cytosol] + H+ [cytosol] + gly-asn-L [cytosol]. Dipeptide transport via ABC system (gly-asn) (EC 3.A.1.5.-), encoded by (33959_._306_._peg_._1204 or 33959_._306_._peg_._676) or (33959_._306_._peg_._1206 or 33959_._306_._peg_._674) or (33959_._306_._peg_._1203 or 33959_._306_._peg_._675) or (33959_._306_._peg_._1144 or 33959_._306_._peg_._1207 or 33959_._306_._peg_._1208 or 33959_._306_._peg_._1209 or 33959_._306_._peg_._164 or 33959_._306_._peg_._671).
- K+ [extracellular] ⇌ K+ [cytosol]. Potassium uptake (EC 1.A.1.-.-), encoded by 33959_._306_._peg_._947.
- H2O [cytosol] + ATP [cytosol] + Ala-His [extracellular] → ADP [cytosol] + Phosphate [cytosol] + H+ [cytosol] + Ala-His [cytosol]. oligopeptide-transporting ATPase (EC 3.6.3.23, 3.A.1.5.-), encoded by (33959_._306_._peg_._1204 or 33959_._306_._peg_._676) or (33959_._306_._peg_._1206 or 33959_._306_._peg_._674) or (33959_._306_._peg_._1203 or 33959_._306_._peg_._675) or (33959_._306_._peg_._1144 or 33959_._306_._peg_._1207 or 33959_._306_._peg_._1208 or 33959_._306_._peg_._1209 or 33959_._306_._peg_._164 or 33959_._306_._peg_._671).
- H2O [cytosol] + ATP [cytosol] + Thiamin [extracellular] → ADP [cytosol] + Phosphate [cytosol] + H+ [cytosol] + Thiamin [cytosol]. thiamine transport via ABC system (EC 7.6.2.p), encoded by 33959_._306_._peg_._533.
- CO2 [extracellular] ⇌ CO2 [cytosol]. CO2 transporter via diffusion, no gene assigned.
- 2 H+ [extracellular] + Dephospho-CoA [extracellular] → 2 H+ [cytosol] + Dephospho-CoA [cytosol]. Dephospho-CoA transporter, no gene assigned.
- Ca2+ [extracellular] + H+ [cytosol] → Ca2+ [cytosol] + H+ [extracellular]. calcium transport in/out via proton antiporter (EC 2.A.19.-.-), no gene assigned.
- H2O [cytosol] + ATP [cytosol] + Spermidine [extracellular] → ADP [cytosol] + Phosphate [cytosol] + H+ [cytosol] + Spermidine [cytosol]. spermidine transport via ABC system (EC 3.6.3.31), no gene assigned.
- L-Arginine [extracellular] + H+ [extracellular] → L-Arginine [cytosol] + H+ [cytosol]. ARGt2, no gene assigned.
- H+ [extracellular] + Folate [extracellular] → H+ [cytosol] + Folate [cytosol]. folate transport via proton simport, no gene assigned.
- H+ [extracellular] + L-Valine [extracellular] → H+ [cytosol] + L-Valine [cytosol]. L-valine transport in via proton symport, no gene assigned.
- H+ [extracellular] + ocdca [extracellular] → H+ [cytosol] + ocdca [cytosol]. Octadecanoate transport via proton symport, no gene assigned.
- L-Lysine [extracellular] + H+ [extracellular] → L-Lysine [cytosol] + H+ [cytosol]. L-lysine reversible transport via proton symport, no gene assigned.
- H2O [cytosol] + ATP [cytosol] + meso-2,6-Diaminopimelate [extracellular] → ADP [cytosol] + Phosphate [cytosol] + H+ [cytosol] + meso-2,6-Diaminopimelate [cytosol]. M-diaminopimelic acid ABC transport (EC 7.4.2.-), no gene assigned.
- NADP [extracellular] → NADP [cytosol]. NADP transporter, no gene assigned.
- L-Tryptophan [extracellular] + H+ [extracellular] → L-Tryptophan [cytosol] + H+ [cytosol]. L-tryptophan transport in via proton symport (EC 2.A.3.1.-), no gene assigned.
- H+ [extracellular] + Riboflavin [extracellular] → H+ [cytosol] + Riboflavin [cytosol]. riboflavin transport in via proton symport, no gene assigned.
- H2O [cytosol] + ATP [cytosol] + Putrescine [extracellular] → ADP [cytosol] + Phosphate [cytosol] + H+ [cytosol] + Putrescine [cytosol]. putrescine transport via ABC system (EC 3.6.3.31), no gene assigned.
- H+ [extracellular] + L-Isoleucine [extracellular] → H+ [cytosol] + L-Isoleucine [cytosol]. Branched chain amino acid:H+ symporter (Isoleucine), no gene assigned.
- Sulfate [extracellular] + H+ [extracellular] → Sulfate [cytosol] + H+ [cytosol]. sulfate transport in via proton symport (EC 2.A.53.-.-), no gene assigned.
- Cl- [extracellular] → Cl- [cytosol]. chlorideion transport out via diffusion, no gene assigned.
- H2O [cytosol] + ATP [cytosol] + Heme [extracellular] → ADP [cytosol] + Phosphate [cytosol] + Heme [cytosol] + H+ [cytosol]. Heme transport via ABC system, no gene assigned.
- CoA [extracellular] → CoA [cytosol]. CoA transporter, no gene assigned.
- Menaquinone 7 [extracellular] → Menaquinone 7 [cytosol]. Menaquinone transport, no gene assigned.
- H2O [cytosol] + ATP [cytosol] + Cu2+ [extracellular] → ADP [cytosol] + Phosphate [cytosol] + Cu2+ [cytosol] + H+ [cytosol]. Copper transport via ABC system, encoded by 33959_._306_._peg_._1967 or 33959_._306_._peg_._21 or 33959_._306_._peg_._397 or 33959_._306_._peg_._489.
- H2O [cytosol] + ATP [cytosol] + Cu2+ [cytosol] → ADP [cytosol] + Phosphate [cytosol] + Cu2+ [extracellular] + H+ [cytosol]. Copper-transporting ATPase (EC 3.6.3.-, 3.6.3.4, 3.A.3.-.-), encoded by 33959_._306_._peg_._1967 or 33959_._306_._peg_._21 or 33959_._306_._peg_._397 or 33959_._306_._peg_._489.
- H2O [cytosol] + ATP [cytosol] + Mg [extracellular] → ADP [cytosol] + Phosphate [cytosol] + H+ [cytosol] + Mg [cytosol]. Mg2+-importing ATPase (EC 3.6.3.2, 7.2.2.m), no gene assigned.
- Mg [cytosol] ⇌ Mg [extracellular]. magnesium transport in/out via permease (no H+) (EC 1.A.35.-.-), encoded by 33959_._306_._peg_._429.